One subsystem of Path2Models BMID000000142721, a genome-scale metabolic model of Burkholderia pseudomallei 1026b: 16 reactions and 12 genes.
The model assigns no subsystems; reactions are grouped by the KEGG pathway of their KEGG reaction, so a group may be only a fragment of its pathway. Arrows are two-way because the pipeline did not curate directions.

reaction | equation | compartment | EC | gene rule | PMID
R05298 | pyruvate + propanal <-> 4-hydroxy-2-oxohexanoate | intracellular | 4.1.3.-, 4.1.3.39 | BP1026B_II1937 | -
2-Hydroxy-5-methyl-cis,cis-muconate 2-Oxo-5-methyl-cis-muconate isomerase | 2-Hydroxy-5-methyl-cis,cis-muconate <-> 5-methyl-2-oxo-3-hexene-1,6-dioate | intracellular | 5.3.2.- | BP1026B_II1921 | -
4-hydroxy-2-oxopentanoate pyruvate-lyase (acetaldehyde-forming) | pyruvate + acetaldehyde <-> 4-hydroxy-2-oxopentanoate | intracellular | 4.1.3.39 | BP1026B_II1937 | -
acetaldehyde:NAD+ oxidoreductase (CoA-acetylating) | H(+) + NADH(2-) + acetyl-CoA(4-) <-> CoA + acetaldehyde + NAD(+) | intracellular | 1.2.1.10 | BP1026B_II1938 | -
R05290 | H(+) + NADH(2-) + p-toluate + dioxygen <-> cis-1,2-dihydroxy-4-methylcyclohexa-3,5-diene-1-carboxylate + NAD(+) | intracellular | 1.14.12.-, 1.14.12.10 | BP1026B_II2042 or BP1026B_II2043 or BP1026B_II2044 | -
R05291 | H(+) + p-toluate + dioxygen + NADPH <-> cis-1,2-dihydroxy-4-methylcyclohexa-3,5-diene-1-carboxylate + NADP(+) | intracellular | 1.14.12.- | BP1026B_II2042 or BP1026B_II2043 or BP1026B_II2044 | -
cis-1,2-Dihydroxy-4-methylcyclohexa-3,5-diene-1-carboxylate:NAD+ oxidoreductase (decarboxylating) | H(+) + NADH(2-) + CO(2) + 4-methylcatechol <-> H(+) + cis-1,2-dihydroxy-4-methylcyclohexa-3,5-diene-1-carboxylate + NAD(+) | intracellular | 1.3.1.67 | BP1026B_II2045 | -
cis-1,2-Dihydroxy-4-methylcyclohexa-3,5-diene-1-carboxylate:NADP+ oxidoreductase (decarboxylating) | CO(2) + NADPH + 4-methylcatechol <-> cis-1,2-dihydroxy-4-methylcyclohexa-3,5-diene-1-carboxylate + NADP(+) | intracellular | 1.3.1.67 | BP1026B_II2045 | -
R05664 | H2O + m-tolualdehyde + NADP(+) <-> H(+) + H(+) + m-toluate + NADPH | intracellular | 1.2.1.28, 1.2.1.7 | BP1026B_I2707 | -
R05665 | H(+) + NADH(2-) + dioxygen + m-toluate <-> NAD(+) + 1,2-Dihydroxy-3-methylcyclohexa-3,5-dienecarboxylate | intracellular | 1.14.12.-, 1.14.12.10 | BP1026B_II2042 or BP1026B_II2043 or BP1026B_II2044 | -
1,6-dihydroxy-5-methylcyclohexa-2,4-dienecarboxylate:NAD+ oxidoreductase (decarboxylating) | H(+) + NAD(+) + 1,2-Dihydroxy-3-methylcyclohexa-3,5-dienecarboxylate <-> H(+) + NADH(2-) + 3-methylcatechol + CO(2) | intracellular | 1.3.1.- | BP1026B_II2045 | -
1,2-Dihydroxy-6-methylcyclohexa-3,5-dienecarboxylate:NAD+ oxidoreductase (decarboxylating) | 1,6-dihydroxy-2-methylcyclohexa-2,4-diene-1-carboxylate + NAD(+) <-> NADH(2-) + 3-methylcatechol + CO(2) | intracellular | 1.3.1.68 | BP1026B_II2045 | -
R05428 | H(+) + NADH(2-) + dioxygen + o-toluate <-> 1,6-dihydroxy-2-methylcyclohexa-2,4-diene-1-carboxylate + NAD(+) | intracellular | 1.14.12.- | BP1026B_II2042 or BP1026B_II2043 or BP1026B_II2044 | -
R05247 | H(+) + NADH(2-) + dioxygen + p-cumate <-> cis-5,6-dihydroxy-4-isopropylcyclohexa-1,3-dienecarboxylate + NAD(+) | intracellular | 1.13.11.-, 1.14.12.- | BP1026B_II0981 or BP1026B_II0993 or BP1026B_II2024 or BP1026B_II2025 | -
R05663 | H2O + NADP(+) + o-tolualdehyde <-> H(+) + H(+) + NADPH + o-toluate | intracellular | 1.2.1.28, 1.2.1.7 | BP1026B_I2707 | -
p-Methylbenzaldehyde:NADP+ oxidoreductase | H2O + p-tolualdehyde + NADP(+) <-> H(+) + H(+) + p-toluate + NADPH | intracellular | 1.2.1.28, 1.2.1.7 | BP1026B_I2707 | -

Genes: BP1026B_II1937, BP1026B_II1938, BP1026B_II2042, BP1026B_II2043, BP1026B_II2044, BP1026B_II2045, BP1026B_I2707, BP1026B_II0981, BP1026B_II0993, BP1026B_II2024, BP1026B_II2025, BP1026B_II1921

Subsystem: Xylene degradation